Fructose and mannose metabolism - Pseudomonas fluorescens A506
KEGG pathway pfc00051
Organism: Pseudomonas fluorescens A506 (Prokaryotes > Bacteria > other Gammaproteobacteria > Pseudomonas)
Derived from the reference map by orthology, which does not show that the pathway is active here.
Class: Metabolism > Carbohydrate metabolism

## GDP-Man biosynthesis, Fru-6P => GDP-Man (module M01000, complete in this genome)
1) D-Fructose 6-phosphate <=> D-Mannose 6-phosphate. D-Mannose 6-phosphate <=> D-Fructose 6-phosphate (R00772, EC 5.3.1.8). Catalysed by mannose-1-phosphate guanylyltransferase / mannose-6-phosphate isomerase: algA (PflA506_0959), pslB (PflA506_1981).
2) D-Mannose 6-phosphate <=> D-Mannose 1-phosphate (R01818, EC 5.4.2.8). Catalysed by phosphomannomutase / phosphoglucomutase: algC (PflA506_5268).
3) D-Mannose 1-phosphate => GDP-mannose. GTP + D-Mannose 1-phosphate <=> Diphosphate + GDP-mannose (R00885, EC 2.7.7.13). Catalysed by mannose-1-phosphate guanylyltransferase / mannose-6-phosphate isomerase: algA, pslB.

## Further reactions
- D-Fructose => D-Fructose 6-phosphate. ATP + D-Fructose <=> ADP + D-Fructose 6-phosphate (R00760, EC 2.7.1.4). Catalysed by fructokinase: mtlZ (PflA506_2957).
- D-Fructose 1,6-bisphosphate => D-Fructose 6-phosphate. D-Fructose 1,6-bisphosphate + H2O <=> D-Fructose 6-phosphate + Orthophosphate (R00762, EC 3.1.3.11). Catalysed by fructose-1,6-bisphosphatase I: fbp (PflA506_0337).
- D-Fructose 1,6-bisphosphate <=> D-Glyceraldehyde 3-phosphate. D-Fructose 1,6-bisphosphate <=> Glycerone phosphate + D-Glyceraldehyde 3-phosphate (R01068, EC 4.1.2.13). Catalysed by fructose-bisphosphate aldolase, class II: fba (PflA506_4997).
- D-Glyceraldehyde 3-phosphate <=> Glycerone phosphate (R01015, EC 5.3.1.1). Catalysed by triosephosphate isomerase (TIM): tpiA (PflA506_4552).
- D-Fructose 1-phosphate <=> Glycerone phosphate + D-Glyceraldehyde (R02568, EC 4.1.2.13). Catalysed by fructose-bisphosphate aldolase, class II: fba.
- D-Fructose 1-phosphate => D-Fructose 1,6-bisphosphate. ATP + D-Fructose 1-phosphate <=> ADP + D-Fructose 1,6-bisphosphate (R13203, EC 2.7.1.56). Catalysed by 1-phosphofructokinase: fruK (PflA506_0794).
- D-Fructose => D-Fructose 1-phosphate. Protein N(pi)-phospho-L-histidine + D-Fructose <=> Protein histidine + D-Fructose 1-phosphate (R03232, EC 2.7.1.202). Catalysed by fructose PTS system EIIBC or EIIC component: fruA (PflA506_0795).
- GDP-mannose => GDP-D-mannuronate. GDP-mannose + H2O + 2 NAD+ <=> GDP-D-mannuronate + 2 NADH + 2 H+ (R00880, EC 1.1.1.132). Catalysed by GDP-mannose 6-dehydrogenase: algD (PflA506_0970).
- GDP-D-mannuronate => (beta-D-Mannuronate)n. GDP-D-mannuronate + (beta-D-Mannuronate)n <=> (beta-D-Mannuronate)n + GDP (R08692, EC 2.4.1.33). Catalysed by mannuronan synthase: PflA506_0969; mannuronan synthase: alg44 (PflA506_0968).
- (beta-D-Mannuronate)n <=> (Alginate)n (R08693, EC 5.1.3.37). Catalysed by mannuronan 5-epimerase: algG (PflA506_0965).
- (Alginate)n <=> Oligouronide with 4-deoxy-alpha-L-erythro-hex-4-enopyranuronosyl group (R03706, EC 4.2.2.3). Catalysed by poly(beta-D-mannuronate) lyase: algL (PflA506_0963).
- D-Sorbitol <=> D-Fructose. D-Sorbitol + NAD+ <=> D-Fructose + NADH + H+ (R00875, EC 1.1.1.-). Catalysed by galactitol 2-dehydrogenase / sorbitol dehydrogenase: PflA506_3106.
- alpha-D-Glucose <=> D-Fructose (R00878, EC 5.3.1.5). Catalysed by xylose isomerase: xylA (PflA506_2232).
- L-Fuculose 1-phosphate => (S)-Lactaldehyde + Glycerone phosphate. L-Fuculose 1-phosphate <=> Glycerone phosphate + (S)-Lactaldehyde (R02262, EC 4.1.2.17). Catalysed by L-fuculose-phosphate aldolase: PflA506_1368.
- D-Allose 6-phosphate <=> D-Allulose 6-phosphate (R09030, EC 5.3.1.6). Catalysed by ribose 5-phosphate isomerase B: rpiB (PflA506_2383).
- L-Fucose => L-Fucono-1,5-lactone. L-Fucose + NAD+ <=> L-Fucono-1,5-lactone + NADH + H+ (R08926, EC 1.1.1.122). Catalysed by D-threo-aldose 1-dehydrogenase: pld1 (PflA506_2323).
- Mannitol <=> D-Fructose. Mannitol + NAD+ <=> D-Fructose + NADH + H+ (R00868, EC 1.1.1.67). Catalysed by mannitol 2-dehydrogenase: mtlD (PflA506_2955).
- D-Mannitol 1-phosphate <=> Mannitol. D-Mannitol 1-phosphate + H2O <=> Mannitol + Orthophosphate (R02167, EC 3.1.3.22). Catalysed by mannitol-1-/sugar-/sorbitol-6-phosphatase: PflA506_3476.

## Modules complete in this genome
- GDP-Man biosynthesis, Fru-6P => GDP-Man (M01000)
